De Novo Triacylglycerol Biosynthesis TG(22:0/i-13:0/i-18:0) (SMP0110005, PW111048)

Organism: Bos taurus
Category: Metabolic
Propagated by homology from PW037433

Summary:
A triglyceride (TG, triacylglycerol, TAG, or triacylglyceride) is an ester derived from glycerol and three fatty acids. Triglycerides are the main constituents of body fat in humans and other animals, as well as vegetable fat. They are also present in the blood to enable the bidirectional transference of adipose fat and blood glucose from the liver, and are a major component of human skin oils (Wikipedia). De novo biosynthesis of triglycerides is also known as the phosphatidic acid pathway, and it is mainly associated with the liver and adipose tissue. All membrane-localized enzymes are coloured dark green in the image. First, dihydroxyacetone phosphate (or glycerone phosphate) from glycolysis is used by the cytosolic enzyme glycerol-3-phosphate dehydrogenase [NAD(+)] to synthesize sn-glycerol 3-phosphate. Second, the mitochondrial outer membrane enzyme glycerol-3-phosphate acyltransferase esterifies an acyl-group to the sn-1 position of sn-glycerol 3-phosphate to form 1-acyl-sn-glycerol 3-phosphate (lysophosphatidic acid or LPA). The next three steps are localized to the endoplasmic reticulum membrane. The enzyme 1-acyl-sn-glycerol-3-phosphate acyltransferase converts LPA into phosphatidic acid (1,2-diacyl-sn-glycerol 3-phosphate) by esterifying an acyl-group to the sn-2 position of the glycerol backbone. Next, magnesium-dependent phosphatidate phosphatase catalyzes the conversion of phosphatidic acid into diacylglycerol. Last, the enzyme diacylglycerol O-acyltransferase synthesizes triacylglycerol from diacylglycerol and a fatty acyl-CoA.

Proteins:
Glycerol-3-phosphate dehydrogenase [NAD(+)], cytoplasmic (GPD1, Q5EA88); Dihydroxyacetone phosphate acyltransferase (GNPAT, A4IF87); Lipin 1 (LPIN1, E1BPE8); Diacylglycerol O-acyltransferase 1 (DGAT1, Q8MK44); 1-acyl-sn-glycerol-3-phosphate acyltransferase alpha (AGPAT1, Q95JH2)

Metabolites:
Coenzyme A; DG(22:0/i-13:0/0:0); Dihydroxyacetone phosphate; Docosanoyl-CoA; Glycerol 3-phosphate; Hydrogen Ion; Isooctadecanoyl-CoA; Isotridecanoyl-CoA; LPA(22:0/0:0); NAD; NADH; PA(22:0/i-13:0); Phosphate; TG(22:0/i-13:0/i-18:0); Water

Reactions:
1. NADH + Dihydroxyacetone phosphate + Hydrogen Ion => NAD + Glycerol 3-phosphate; catalyst: Glycerol-3-phosphate dehydrogenase [NAD(+)], cytoplasmic (GPD1)
2. Docosanoyl-CoA + Glycerol 3-phosphate => Coenzyme A + LPA(22:0/0:0); catalyst: Dihydroxyacetone phosphate acyltransferase (GNPAT)
3. Transport: LPA(22:0/0:0) [Mitochondrial Outer Membrane] => LPA(22:0/0:0) [Endoplasmic Reticulum Membrane]
4. Isotridecanoyl-CoA + LPA(22:0/0:0) => Coenzyme A + PA(22:0/i-13:0); catalyst: 1-acyl-sn-glycerol-3-phosphate acyltransferase alpha (AGPAT1)
5. Water + PA(22:0/i-13:0) => DG(22:0/i-13:0/0:0) + Phosphate; catalyst: Lipin 1 (LPIN1)
6. DG(22:0/i-13:0/0:0) + Isooctadecanoyl-CoA => Coenzyme A + TG(22:0/i-13:0/i-18:0); catalyst: Diacylglycerol O-acyltransferase 1 (DGAT1)

Linked pathways:
Glycolysis via Dihydroxyacetone phosphate

References:
PMID 8944226